# Cardiolipin Biosynthesis CL(16:0/18:1(9Z)/18:2(9Z,11Z)/16:0) (SMP0206221)

Organism: Homo sapiens
Category: Metabolic

## Summary
Cardiolipin (CL) is an important component of the inner mitochondrial membrane where it constitutes about 20% of the total lipid composition. It is essential for the optimal function of numerous enzymes that are involved in mitochondrial energy metabolism (Wikipedia). Cardiolipin biosynthesis occurs mainly in the mitochondria, but there also exists an alternative synthesis route for CDP-diacylglycerol that takes place in the endoplasmic reticulum. This second route may supplement this pathway. All membrane-localized enzymes are coloured dark green in the image. First, dihydroxyacetone phosphate (or glycerone phosphate) from glycolysis is used by the cytosolic enzyme glycerol-3-phosphate dehydrogenase [NAD(+)] to synthesize sn-glycerol 3-phosphate. Second, the mitochondrial outer membrane enzyme glycerol-3-phosphate acyltransferase esterifies an acyl-group to the sn-1 position of sn-glycerol 3-phosphate to form 1-acyl-sn-glycerol 3-phosphate (lysophosphatidic acid or LPA). Third, the enzyme 1-acyl-sn-glycerol-3-phosphate acyltransferase converts LPA into phosphatidic acid (PA or 1,2-diacyl-sn-glycerol 3-phosphate) by esterifying an acyl-group to the sn-2 position of the glycerol backbone. PA is then transferred to the inner mitochondrial membrane to continue cardiolipin synthesis. Fourth, magnesium-dependent phosphatidate cytidylyltransferase catalyzes the conversion of PA into CDP-diacylglycerol. Fifth, CDP-diacylglycerol--glycerol-3-phosphate 3-phosphatidyltransferase synthesizes phosphatidylglycerophosphate (PGP). Sixth, phosphatidylglycerophosphatase and protein-tyrosine phosphatase dephosphorylates PGP to form phosphatidylglycerol (PG). Last, cardiolipin synthase catalyzes the synthesis of cardiolipin by transferring a phosphatidyl group from a second CDP-diacylglycerol to PG. It requires a divalent metal cation cofactor.

## Reactions among these elements
1. Dihydroxyacetone phosphate + NADH => Glycerol 3-phosphate + NAD; catalysed by Glycerol-3-phosphate dehydrogenase [NAD(+)], cytoplasmic (GPD1)
2. LysoPA(16:0/0:0) + Oleoyl-CoA => PA(16:0/18:1(9Z)) + Coenzyme A; catalysed by 1-Acyl-sn-glycerol-3-phosphate acyltransferase epsilon (AGPAT5)
3. Cytidine triphosphate + PA(16:0/18:1(9Z)) => Pyrophosphate + CDP-DG(16:0/18:1(9Z)); catalysed by Phosphatidate cytidylyltransferase 2 (CDS2)
4. CDP-DG(16:0/18:1(9Z)) + Glycerol 3-phosphate => PGP(16:0/18:1(9Z)) + Cytidine monophosphate; catalysed by CDP-diacylglycerol--glycerol-3-phosphate 3-phosphatidyltransferase, mitochondrial (PGS1)

## Proteins
Glycerol-3-phosphate dehydrogenase [NAD(+)], cytoplasmic (GPD1, P21695); 1-Acyl-sn-glycerol-3-phosphate acyltransferase epsilon (AGPAT5, Q9NUQ2); Phosphatidate cytidylyltransferase 2 (CDS2, O95674); CDP-diacylglycerol--glycerol-3-phosphate 3-phosphatidyltransferase, mitochondrial (PGS1, Q32NB8); Phosphatidylglycerophosphatase and protein-tyrosine phosphatase 1 (PTPMT1, Q8WUK0); Cardiolipin synthase (CRLS1, Q9UJA2); Glycerol-3-phosphate acyltransferase

## Genes in the diagram
GPAM

## Metabolites
CDP-DG(16:0/18:1(9Z)); Coenzyme A; Cytidine monophosphate; Cytidine triphosphate; Dihydroxyacetone phosphate; Glycerol 3-phosphate; Hydrogen Ion; LysoPA(16:0/0:0); NAD; NADH; Oleoyl-CoA; PA(16:0/18:1(9Z)); PG(16:0/16:0); PGP(16:0/18:1(9Z)); Phosphate; Pyrophosphate; Water

## References
PMID 16678169, PMID 21173190, PMID 22409430, PMID 18238778, PMID 16460752, PMID 24549054, PMID 7772607, PMID 14702039, PMID 17974005